Chlorocyclohexane and chlorobenzene degradation in Campylobacter jejuni subsp. doylei
Subsystem of 32021.6 (emmamglass/PATHGENN), a genome-scale metabolic model of Campylobacter jejuni subsp. doylei. It holds 5 reactions and 2 genes.
The model file names no subsystems; reactions are grouped by the subsystem or pathway that their identifiers have in BiGG, VMH, KEGG or MetaCyc, so a group may be only a fragment of its pathway.
The model names genes by KEGG entries, such as xba:C7S18_18470. These are probably homologs, not this organism's own genes.

- trans-4-Carboxymethylenebut-2-en-4-olide + H2O ⇌ Maleylacetate + H+ in the cytosol. 4-carboxymethylenebut-2-en-4-olide lactonohydrolase (EC 3.1.1.45), encoded by xba:C7S18_18470 or jab:VN23_09965.
- 4-Carboxymethylenebut-2-en-4-olide + H2O ⇌ H+ + Maleylacetate in the cytosol. 4-Carboxymethylenebut-2-en-4-olide lactonohydrolase (EC 3.1.1.45), encoded by xba:C7S18_18470 or jab:VN23_09965.
- 2,5-Dichloro-carboxymethylenebut-2-en-4-olide + H2O → 2,5-Dichloro-4-oxohex-2-enedioate + H+ in the cytosol. 4-carboxymethylenebut-2-en-4-olide lactonohydrolase (EC 3.1.1.45), encoded by xba:C7S18_18470 or jab:VN23_09965.
- 2,3,5-Trichlorodienelactone + H2O → 2,3,5-Trichloromaleylacetate + H+ in the cytosol. 2,3,5-trichlorodienelactone lactonohydrolase (EC 3.1.1.45), encoded by xba:C7S18_18470 or jab:VN23_09965.
- Protoanemonin + H2O ⇌ cis-Acetylacrylate + H+ in the cytosol. Protoanemonin lactonohydrolase (EC 3.1.1.45), encoded by xba:C7S18_18470 or jab:VN23_09965.